AGORA2 Staphylococcus aureus M1198: Alanine and aspartate metabolism
Organism: Staphylococcus aureus M1198
8 reactions and 8 genes.

1. L-alanine dehydrogenase (ALAD_L), EC 1.4.1.1
   L-alanine + H2O + NAD+ => H+ + NADH + Ammonium + Pyruvate  (cytosol)
   Genes: 1158474.3.529.peg or 1158474.3.798.peg

2. Alanine Racemase (ALAR), EC 5.1.1.1
   L-alanine <=> D-alanine  (cytosol)
   Genes: 1158474.3.1196.peg
   Rhea 20252; KEGG R00401; MetaNetX MNXR95693

3. D-alanine--D-alanine ligase (EC 6.3.2.4) (ALAALA)
   2 D-alanine + ATP => ADP + D-Alanyl-D-alanine + H+ + phosphate  (cytosol)
   MetaNetX MNXR614

4. Argininosuccinate Lyase (ARGSL), EC 4.3.2.1
   N(omega)-(L-Arginino)succinate <=> L-arginine + Fumarate  (cytosol)
   Genes: 1158474.3.1046_25.peg or 1158474.3.48_26.peg
   Rhea 24023; KEGG R01086; MetaNetX MNXR95948

5. Argininosuccinate Synthase (ARGSS), EC 6.3.4.5
   L-aspartate + ATP + L-citrulline => AMP + N(omega)-(L-Arginino)succinate + H+ + Diphosphate  (cytosol)
   Genes: 1158474.3.49_23.peg
   Rhea 10935; KEGG R01954; MetaNetX MNXR95949

6. Asparagine Synthase (Glutamine-Hydrolysing) (ASNS1), EC 6.3.5.4
   L-aspartate + ATP + L-glutamine + H2O => AMP + L-asparagine + L-glutamate + H+ + Diphosphate  (cytosol)
   Rhea 12231; KEGG R00578; MetaNetX MNXR96059

7. L-Asparagine Amidohydrolase / Cyanoamino Acid Metabolism / Nitrogen Metabolism Ec:3.5.1.1 Ec:3.5.1.38 (r0127)
   L-asparagine + H2O => L-aspartate + Ammonium  (cytosol)
   Genes: 1158474.3.567_15.peg
   MetaNetX MNXR81754

8. Aspartate Transaminase (ASPTA), EC 2.6.1.1
   2-Oxoglutarate + L-aspartate <=> L-glutamate + Oxaloacetate  (cytosol)
   Genes: 1158474.3.1075.peg
   Rhea 21827; KEGG R00355; MetaNetX MNXR96079

Genes: 1158474.3.529.peg, 1158474.3.798.peg, 1158474.3.1196.peg, 1158474.3.1046_25.peg, 1158474.3.48_26.peg, 1158474.3.49_23.peg, 1158474.3.1075.peg, 1158474.3.567_15.peg